GEM_coregenes_L_reuteri_in_MRS (Wannesvb/2025_GEMS_syncom_vagina): Transport (part 1 of 2)
Organism: an organism or community that the file does not name
128 reactions and 79 genes.
The model file names no subsystems; reactions are grouped by the subsystem or pathway that their identifiers have in BiGG, VMH, KEGG or MetaCyc, so a group may be only a fragment of its pathway.

- 3 methylbutanoic acid [cytosol] + H+ [cytosol] <-> 3 methylbutanoic acid [extracellular space] + H+ [extracellular space]. 3 methylbutanoic acid transport H symport, no gene assigned.
- N-Acetyl-D-glucosamine [extracellular space] + Phosphoenolpyruvate [cytosol] -> N-Acetyl-D-glucosamine 6-phosphate [cytosol] + Pyruvate [cytosol]. N-Acetyl-D-glucosamine transport via PEP:Pyr PTS, encoded by (GCA_018376375_1_ASM1837637v1_protein_faa_MBS6419298_1 and GCF_002128635_1_ASM212863v1_protein_faa_WP_003664342_1) or (GCF_002128635_1_ASM212863v1_protein_faa_WP_003664342_1 and GCF_002128635_1_ASM212863v1_protein_faa_WP_003674704_1).
- D-Galactose [extracellular space] + Phosphoenolpyruvate [cytosol] <-> D-Galactose 6-phosphate [cytosol] + Pyruvate [cytosol]. Galactose transport via PTS, encoded by GCF_002128635_1_ASM212863v1_protein_faa_WP_003664342_1 and GCF_002128635_1_ASM212863v1_protein_faa_WP_003674704_1.
- Adenosine [extracellular space] + H+ [extracellular space] -> Adenosine [cytosol] + H+ [cytosol]. Adenosine transport in via proton symport, no gene assigned.
- Ala-Gln [extracellular space] + ATP [cytosol] + H2O [cytosol] -> ADP [cytosol] + Ala-Gln [cytosol] + H+ [cytosol] + Phosphate [cytosol]. Dipeptide transport via ABC system ala-gln, encoded by GCF_012843635_1_ASM1284363v1_protein_faa_WP_003675974_1.
- L-alanylglycine [extracellular space] + ATP [cytosol] + H2O [cytosol] -> ADP [cytosol] + L-alanylglycine [cytosol] + H+ [cytosol] + Phosphate [cytosol]. Dipeptide transport via ABC system ala-gly, encoded by GCF_012843635_1_ASM1284363v1_protein_faa_WP_003675974_1.
- Ala-His [extracellular space] + ATP [cytosol] + H2O [cytosol] -> ADP [cytosol] + Ala-His [cytosol] + H+ [cytosol] + Phosphate [cytosol]. Dipeptide transport via ABC system ala-his, encoded by GCF_012843635_1_ASM1284363v1_protein_faa_WP_003675974_1.
- Ala-Leu [extracellular space] + ATP [cytosol] + H2O [cytosol] -> ADP [cytosol] + Ala-Leu [cytosol] + H+ [cytosol] + Phosphate [cytosol]. Dipeptide transport via ABC system ala-leu, encoded by GCF_012843635_1_ASM1284363v1_protein_faa_WP_003675974_1.
- Ala-L-Thr-L [extracellular space] + ATP [cytosol] + H2O [cytosol] -> ADP [cytosol] + Ala-L-Thr-L [cytosol] + H+ [cytosol] + Phosphate [cytosol]. Dipeptide transport via ABC system ala-thr, encoded by GCF_012843635_1_ASM1284363v1_protein_faa_WP_003675974_1.
- L-Alanine [extracellular space] + ATP [cytosol] + H2O [cytosol] -> ADP [cytosol] + L-Alanine [cytosol] + H+ [cytosol] + Phosphate [cytosol]. L-alanine transport via ABC system, encoded by GCF_001705505_1_ASM170550v1_protein_faa_WP_003665372_1 or GCF_012843635_1_ASM1284363v1_protein_faa_WP_003675947_1 or GCF_013348825_1_ASM1334882v1_protein_faa_WP_003676075_1 or GCF_025189725_1_ASM2518972v1_protein_faa_WP_003666654_1.
- Arbutin [extracellular space] + Phosphoenolpyruvate [cytosol] -> Arbutin 6-phosphate [cytosol] + Pyruvate [cytosol]. Arbutin transport via PEPPyr PTS, encoded by GCF_002128635_1_ASM212863v1_protein_faa_WP_003664342_1 and GCF_002128635_1_ASM212863v1_protein_faa_WP_003674704_1.
- L-Arginine [extracellular space] + L Ornithine [cytosol] <-> L-Arginine [cytosol] + L Ornithine [extracellular space]. Arginineornithine antiporter, encoded by GCF_022509405_1_ASM2250940v1_protein_faa_WP_019253949_1.
- L-Ascorbate [extracellular space] + Phosphoenolpyruvate [cytosol] -> L-ascorbate-6-phosphate [cytosol] + Pyruvate [cytosol]. L-ascorbate transport via PEP:Pyr PTS, encoded by GCF_002128635_1_ASM212863v1_protein_faa_WP_003664342_1 and GCF_002128635_1_ASM212863v1_protein_faa_WP_003674704_1.
- L-Aspartate [extracellular space] + ATP [cytosol] + H2O [cytosol] -> ADP [cytosol] + L-Aspartate [cytosol] + H+ [cytosol] + Phosphate [cytosol]. L-aspartate transport via ABC system (EC 3.6.3.21), encoded by GCF_001705505_1_ASM170550v1_protein_faa_WP_003665372_1 or GCF_012843635_1_ASM1284363v1_protein_faa_WP_003675947_1 or GCF_013348825_1_ASM1334882v1_protein_faa_WP_003676075_1 or GCF_025189725_1_ASM2518972v1_protein_faa_WP_003666654_1 or (GCF_001703885_1_ASM170388v1_protein_faa_WP_065867852_1 and GCF_020785535_1_ASM2078553v1_protein_faa_WP_003668141_1).
- L-Aspartate [extracellular space] + H+ [extracellular space] -> L-Aspartate [cytosol] + H+ [cytosol]. L aspartate reversible transport via proton symport, encoded by GCF_025189695_1_ASM2518969v1_protein_faa_WP_003669233_1.
- ATP [cytosol] + Biotin [extracellular space] + H2O [cytosol] -> ADP [cytosol] + Biotin [cytosol] + H+ [cytosol] + Phosphate [cytosol]. Biotin ABC transporter, encoded by GCF_002128485_1_ASM212848v1_protein_faa_WP_086142278_1 and GCF_012843635_1_ASM1284363v1_protein_faa_WP_016496595_1 and GCF_018884225_1_ASM1888422v1_protein_faa_WP_216271033_1 and GCF_030345055_1_ASM3034505v1_protein_faa_WP_065533232_1.
- ATP [cytosol] + Calcium [cytosol] + H2O [cytosol] -> ADP [cytosol] + Calcium [extracellular space] + H+ [cytosol] + Phosphate [cytosol]. Calcium efflux  via ABC system (EC 3.6.3.8), encoded by GCF_025189695_1_ASM2518969v1_protein_faa_WP_003669048_1.
- ATP [cytosol] + Cadmium [cytosol] + H2O [cytosol] -> ADP [cytosol] + Cadmium [extracellular space] + H+ [cytosol] + Phosphate [cytosol]. Cadmium transport out via ABC system (EC 3.6.3.3, 3.6.3.46), encoded by GCF_020412485_1_ASM2041248v1_protein_faa_WP_003674520_1.
- Cadmium [cytosol] + H+ [extracellular space] + Potassium [extracellular space] -> Cadmium [extracellular space] + H+ [cytosol] + Potassium [cytosol]. Cadminum transport out via antiport, encoded by GCF_002128485_1_ASM212848v1_protein_faa_WP_072575324_1.
- Potassium [extracellular space] <-> Potassium [cytosol]. Potassium transport via uniport (facilitated diffusion), encoded by GCF_020784455_1_ASM2078445v1_protein_faa_WP_003666126_1.
- Cytosine [extracellular space] + H+ [extracellular space] -> Cytosine [cytosol] + H+ [cytosol]. Cytosine transport in via proton symport, encoded by GCF_030418275_1_ASM3041827v1_protein_faa_WP_003667250_1.
- ATP [cytosol] + L-Cysteine [extracellular space] + H2O [cytosol] -> ADP [cytosol] + L-Cysteine [cytosol] + H+ [cytosol] + Phosphate [cytosol]. L-cysteine transport via ABC system (EC 3.6.3.21), encoded by GCF_001705505_1_ASM170550v1_protein_faa_WP_003665372_1 or GCF_012843635_1_ASM1284363v1_protein_faa_WP_003675947_1 or GCF_013348825_1_ASM1334882v1_protein_faa_WP_003676075_1 or GCF_025189725_1_ASM2518972v1_protein_faa_WP_003666654_1 or (GCF_001618905_1_ASM161890v1_protein_faa_WP_003675946_1 and GCF_013348825_1_ASM1334882v1_protein_faa_WP_003676075_1).
- D-Alanine [extracellular space] + H+ [extracellular space] -> D-Alanine [cytosol] + H+ [cytosol]. D-alanine transport via proton symport, encoded by GCF_009733615_2_ASM973361v2_protein_faa_WP_122481823_1.
- Dodecanoate (n-C12:0) [periplasm] + H+ [periplasm] -> Dodecanoate (n-C12:0) [cytosol] + H+ [cytosol]. Dodecanoate transport via proton symport, no gene assigned.
- Dextrin [extracellular space] + H+ [extracellular space] -> Dextrin [cytosol] + H+ [cytosol]. Dextrin transport in via proton symport, no gene assigned.
- Ala L asp L [extracellular space] + ATP [cytosol] + H2O [cytosol] -> ADP [cytosol] + Ala L asp L [cytosol] + H+ [cytosol] + Phosphate [cytosol]. Dipeptide transport via ABC system  ala asp, encoded by GCF_012843635_1_ASM1284363v1_protein_faa_WP_003675974_1.
- ATP [cytosol] + Gly glu L [extracellular space] + H2O [cytosol] -> ADP [cytosol] + Gly glu L [cytosol] + H+ [cytosol] + Phosphate [cytosol]. Dipeptide transport via ABC system  gly glu, encoded by GCF_012843635_1_ASM1284363v1_protein_faa_WP_003675974_1.
- ATP [cytosol] + H2O [cytosol] + Met L ala L C8H16N2O3S [extracellular space] -> ADP [cytosol] + H+ [cytosol] + Met L ala L C8H16N2O3S [cytosol] + Phosphate [cytosol]. Dipeptide transport via ABC system  met ala, encoded by GCF_012843635_1_ASM1284363v1_protein_faa_WP_003675974_1.
- ATP [cytosol] + Gly asp L [extracellular space] + H2O [cytosol] -> ADP [cytosol] + Gly asp L [cytosol] + H+ [cytosol] + Phosphate [cytosol]. Dipeptide transport via ABC system  gly asp, encoded by GCF_012843635_1_ASM1284363v1_protein_faa_WP_003675974_1.
- ATP [cytosol] + Gly pro L C7H12N2O3 [extracellular space] + H2O [cytosol] -> ADP [cytosol] + Gly pro L C7H12N2O3 [cytosol] + H+ [cytosol] + Phosphate [cytosol]. Dipeptide transport via ABC system  gly pro L, encoded by GCF_012843635_1_ASM1284363v1_protein_faa_WP_003675974_1.
- ATP [cytosol] + Cys Gly [extracellular space] + H2O [cytosol] -> ADP [cytosol] + Cys Gly [cytosol] + H+ [cytosol] + Phosphate [cytosol]. Dipeptide transport via ABC system  cgly, encoded by GCF_012843635_1_ASM1284363v1_protein_faa_WP_003675974_1.
- Ala L glu L [extracellular space] + ATP [cytosol] + H2O [cytosol] -> ADP [cytosol] + Ala L glu L [cytosol] + H+ [cytosol] + Phosphate [cytosol]. Dipeptide transport via ABC system  ala glu, encoded by GCF_012843635_1_ASM1284363v1_protein_faa_WP_003675974_1.
- ATP [cytosol] + Gly asn L [extracellular space] + H2O [cytosol] -> ADP [cytosol] + Gly asn L [cytosol] + H+ [cytosol] + Phosphate [cytosol]. Dipeptide transport via ABC system  gly asn, encoded by GCF_012843635_1_ASM1284363v1_protein_faa_WP_003675974_1.
- H+ [extracellular space] + D-Serine [extracellular space] -> H+ [cytosol] + D-Serine [cytosol]. D-serine transport via proton symport, encoded by GCF_009733615_2_ASM973361v2_protein_faa_WP_122481823_1.
- ATP [cytosol] + Fe2+ [extracellular space] + H2O [cytosol] -> ADP [cytosol] + Fe2+ [cytosol] + H+ [cytosol] + Phosphate [cytosol]. Iron (II) transport via ABC system, encoded by GCF_003174955_1_ASM317495v1_protein_faa_WP_003666051_1 or GCF_009649645_1_ASM964964v1_protein_faa_WP_019253440_1 or GCF_020785075_1_ASM2078507v1_protein_faa_WP_016497197_1 or GCF_020785275_1_ASM2078527v1_protein_faa_WP_003675286_1.
- ATP [cytosol] + Iron (Fe3+) [extracellular space] + H2O [cytosol] -> ADP [cytosol] + Iron (Fe3+) [cytosol] + H+ [cytosol] + Phosphate [cytosol]. Iron (III) transport via ABC system (EC 3.6.3.30), encoded by GCF_020785115_1_ASM2078511v1_protein_faa_WP_229281886_1 or GCF_020785275_1_ASM2078527v1_protein_faa_WP_003675286_1.
- D-Fructose [extracellular space] + Phosphoenolpyruvate [cytosol] -> D-Fructose 1-phosphate [cytosol] + Pyruvate [cytosol]. D-fructose transport via PEP:Pyr PTS, encoded by (GCA_018376375_1_ASM1837637v1_protein_faa_MBS6419298_1 and GCF_002128635_1_ASM212863v1_protein_faa_WP_003664342_1) or (GCF_002128635_1_ASM212863v1_protein_faa_WP_003664342_1 and GCF_002128635_1_ASM212863v1_protein_faa_WP_003674704_1).
- Galactitol [extracellular space] + Phosphoenolpyruvate [cytosol] -> Galactitol 1-phosphate [cytosol] + Pyruvate [cytosol]. Galactitol transport via PEP:Pyr PTS, encoded by (GCA_018376375_1_ASM1837637v1_protein_faa_MBS6419298_1 and GCF_002128635_1_ASM212863v1_protein_faa_WP_003664342_1) or (GCF_002128635_1_ASM212863v1_protein_faa_WP_003664342_1 and GCF_002128635_1_ASM212863v1_protein_faa_WP_003674704_1).
- D-Galacturonate [extracellular space] + H+ [extracellular space] -> D-Galacturonate [cytosol] + H+ [cytosol]. D-galacturonate transport via proton symport, reversible, encoded by GCF_002128705_1_ASM212870v1_protein_faa_WP_086132281_1.
- D-Galactose [extracellular space] + H+ [extracellular space] -> D-Galactose [cytosol] + H+ [cytosol]. D galactose transport in via proton symport, encoded by GCF_020412485_1_ASM2041248v1_protein_faa_WP_003675214_1.
- D-Glucosamine [extracellular space] + Phosphoenolpyruvate [cytosol] -> D-Glucosamine 6-phosphate [cytosol] + Pyruvate [cytosol]. D-glucosamine transport via PEP:Pyr PTS, encoded by GCF_002128635_1_ASM212863v1_protein_faa_WP_003664342_1 and GCF_002128635_1_ASM212863v1_protein_faa_WP_003674704_1.
- D-Glucuronate [extracellular space] + H+ [extracellular space] -> D-Glucuronate [cytosol] + H+ [cytosol]. D-glucuronate transport via proton symport, reversible, encoded by GCF_002128705_1_ASM212870v1_protein_faa_WP_086132281_1.
- D-Glucose [extracellular space] + Phosphoenolpyruvate [cytosol] -> D-Glucose 6-phosphate [cytosol] + Pyruvate [cytosol]. D-glucose transport via PEP:Pyr PTS, encoded by (GCA_018376375_1_ASM1837637v1_protein_faa_MBS6419298_1 and GCF_002128635_1_ASM212863v1_protein_faa_WP_003664342_1) or (GCF_002128635_1_ASM212863v1_protein_faa_WP_003664342_1 and GCF_002128635_1_ASM212863v1_protein_faa_WP_003674704_1).
- ATP [cytosol] + L-Glutamine [extracellular space] + H2O [cytosol] -> ADP [cytosol] + L-Glutamine [cytosol] + H+ [cytosol] + Phosphate [cytosol]. L-glutamine transport via ABC system (EC 3.6.3.21), encoded by GCF_001705505_1_ASM170550v1_protein_faa_WP_003665372_1 or GCF_012843635_1_ASM1284363v1_protein_faa_WP_003675947_1 or GCF_013348825_1_ASM1334882v1_protein_faa_WP_003676075_1 or GCF_025189725_1_ASM2518972v1_protein_faa_WP_003666654_1 or (GCF_001705505_1_ASM170550v1_protein_faa_WP_003665372_1 and GCF_020785595_1_ASM2078559v1_protein_faa_WP_109884961_1) or (GCF_001618905_1_ASM161890v1_protein_faa_WP_003675946_1 and GCF_003174995_1_ASM317499v1_protein_faa_WP_003667322_1 and GCF_012843635_1_ASM1284363v1_protein_faa_WP_003675947_1) or (GCF_001703885_1_ASM170388v1_protein_faa_WP_065867852_1 and GCF_020784995_1_ASM2078499v1_protein_faa_WP_229276794_1 and GCF_020785025_1_ASM2078502v1_protein_faa_WP_003674922_1 and GCF_022509405_1_ASM2250940v1_protein_faa_WP_134907282_1).
- ATP [cytosol] + L-Glutamate [extracellular space] + H2O [cytosol] -> ADP [cytosol] + L-Glutamate [cytosol] + H+ [cytosol] + Phosphate [cytosol]. L-glutamate transport via ABC system (EC 3.6.3.21), encoded by GCF_001705505_1_ASM170550v1_protein_faa_WP_003665372_1 or GCF_012843635_1_ASM1284363v1_protein_faa_WP_003675947_1 or GCF_013348825_1_ASM1334882v1_protein_faa_WP_003676075_1 or GCF_025189725_1_ASM2518972v1_protein_faa_WP_003666654_1 or (GCF_001703885_1_ASM170388v1_protein_faa_WP_065867852_1 and GCF_020785535_1_ASM2078553v1_protein_faa_WP_003668141_1).
- L-Glutamate [extracellular space] + H+ [extracellular space] -> L-Glutamate [cytosol] + H+ [cytosol]. L glutamate transport via proton symport  reversible, encoded by GCF_025189695_1_ASM2518969v1_protein_faa_WP_003669233_1.
- L-Glutamate [extracellular space] + Sodium [extracellular space] -> L-Glutamate [cytosol] + Sodium [cytosol]. Na+/glutamate symport, encoded by GCF_025189695_1_ASM2518969v1_protein_faa_WP_003669233_1.
- ATP [cytosol] + Glycine betaine [extracellular space] + H2O [cytosol] -> ADP [cytosol] + Glycine betaine [cytosol] + H+ [cytosol] + Phosphate [cytosol]. Glycine betaine transport via ABC system, encoded by GCF_003175115_1_ASM317511v1_protein_faa_WP_134907404_1 or GCF_012843635_1_ASM1284363v1_protein_faa_WP_003674531_1 or (GCF_003175115_1_ASM317511v1_protein_faa_WP_134907404_1 and GCF_012843635_1_ASM1284363v1_protein_faa_WP_003674531_1) or (GCF_003175115_1_ASM317511v1_protein_faa_WP_134907404_1 and GCF_022586935_1_ASM2258693v1_protein_faa_WP_003674529_1).
- ATP [cytosol] + Gly-Cys [extracellular space] + H2O [cytosol] -> ADP [cytosol] + Gly-Cys [cytosol] + Phosphate [cytosol]. Gly-Cys ABC transporters, encoded by GCF_012843635_1_ASM1284363v1_protein_faa_WP_003675974_1.
- ATP [cytosol] + Gly-Gln [extracellular space] + H2O [cytosol] -> ADP [cytosol] + Gly-Gln [cytosol] + H+ [cytosol] + Phosphate [cytosol]. Dipeptide transport via ABC system gly-gln, encoded by GCF_012843635_1_ASM1284363v1_protein_faa_WP_003675974_1.
- ATP [cytosol] + Glycine-glycine-glutamine tripeptide [extracellular space] + H2O [cytosol] -> ADP [cytosol] + Glycine-glycine-glutamine tripeptide [cytosol] + H+ [cytosol] + Phosphate [cytosol]. Tripeptide transport, encoded by GCF_012843635_1_ASM1284363v1_protein_faa_WP_003675974_1.
- ATP [cytosol] + Gly-Leu [extracellular space] + H2O [cytosol] -> ADP [cytosol] + Gly-Leu [cytosol] + Phosphate [cytosol]. Gly-Leu ABC transporters, encoded by GCF_012843635_1_ASM1284363v1_protein_faa_WP_003675974_1.
- ATP [cytosol] + Gly-Met [extracellular space] + H2O [cytosol] -> ADP [cytosol] + Gly-Met [cytosol] + H+ [cytosol] + Phosphate [cytosol]. Dipeptide transport via ABC system gly-met, encoded by GCF_012843635_1_ASM1284363v1_protein_faa_WP_003675974_1.
- ATP [cytosol] + Gly-Phe [extracellular space] + H2O [cytosol] -> ADP [cytosol] + Gly-Phe [cytosol] + Phosphate [cytosol]. Gly-Phe ABC transporters, encoded by GCF_012843635_1_ASM1284363v1_protein_faa_WP_003675974_1.
- ATP [cytosol] + Gly-Tyr [extracellular space] + H2O [cytosol] -> ADP [cytosol] + Gly-Tyr [cytosol] + Phosphate [cytosol]. Gly-Try ABC transporters, encoded by GCF_012843635_1_ASM1284363v1_protein_faa_WP_003675974_1.
- ATP [cytosol] + Glycine [periplasm] + H2O [cytosol] -> ADP [cytosol] + Glycine [cytosol] + H+ [cytosol] + Phosphate [cytosol]. Glycine transport via ABC system, encoded by GCF_013348825_1_ASM1334882v1_protein_faa_WP_003676075_1 or GCF_020785115_1_ASM2078511v1_protein_faa_WP_229281886_1.
- ATP [cytosol] + Reduced glutathione [extracellular space] + H2O [cytosol] -> ADP [cytosol] + Reduced glutathione [cytosol] + H+ [cytosol] + Phosphate [cytosol]. Glutathione transport, encoded by GCF_001703885_1_ASM170388v1_protein_faa_WP_065867852_1 or GCF_013348825_1_ASM1334882v1_protein_faa_WP_003676075_1.
- Hydrogen sulfide [cytosol] <-> Hydrogen sulfide [extracellular space]. H2s transport (diffusion), spontaneous (no gene).
- H+ [periplasm] + Hexadecanoate (n-C16:0) [periplasm] -> H+ [cytosol] + Hexadecanoate (n-C16:0) [cytosol]. Hexadecanoate transport via proton symport, no gene assigned.
- ATP [cytosol] + H2O [cytosol] + L-Histidine [extracellular space] -> ADP [cytosol] + H+ [cytosol] + L-Histidine [cytosol] + Phosphate [cytosol]. L-histidine transport via ABC system (EC 3.6.3.21), encoded by GCF_001705505_1_ASM170550v1_protein_faa_WP_003665372_1 or GCF_012843635_1_ASM1284363v1_protein_faa_WP_003675947_1 or GCF_013348825_1_ASM1334882v1_protein_faa_WP_003676075_1 or GCF_025189725_1_ASM2518972v1_protein_faa_WP_003666654_1.
- 4-Amino-5-hydroxymethyl-2-methylpyrimidine [extracellular space] + ATP [cytosol] + H2O [cytosol] -> 4-Amino-5-hydroxymethyl-2-methylpyrimidine [cytosol] + ADP [cytosol] + H+ [cytosol] + Phosphate [cytosol]. Hydroxymethl pyrimidine phosphate ABC transport, encoded by GCF_003174875_1_ASM317487v1_protein_faa_WP_003675070_1.
- ATP [cytosol] + H2O [cytosol] + L-Isoleucine [extracellular space] -> ADP [cytosol] + H+ [cytosol] + L-Isoleucine [cytosol] + Phosphate [cytosol]. L-isoleucine transport via ABC system, encoded by GCF_001705505_1_ASM170550v1_protein_faa_WP_003665372_1 or GCF_012843635_1_ASM1284363v1_protein_faa_WP_003675947_1 or GCF_013348825_1_ASM1334882v1_protein_faa_WP_003676075_1 or GCF_025189725_1_ASM2518972v1_protein_faa_WP_003666654_1.
- H+ [extracellular space] + L-Isoleucine [extracellular space] -> H+ [cytosol] + L-Isoleucine [cytosol]. L isoleucine reversible transport via proton symport, encoded by GCF_018884225_1_ASM1888422v1_protein_faa_WP_216271122_1 or GCF_022509405_1_ASM2250940v1_protein_faa_WP_134906622_1.
- ATP [cytosol] + H2O [cytosol] + L-Leucine [extracellular space] -> ADP [cytosol] + H+ [cytosol] + L-Leucine [cytosol] + Phosphate [cytosol]. L-leucine transport via ABC system, encoded by GCF_001705505_1_ASM170550v1_protein_faa_WP_003665372_1 or GCF_012843635_1_ASM1284363v1_protein_faa_WP_003675947_1 or GCF_013348825_1_ASM1334882v1_protein_faa_WP_003676075_1 or GCF_025189725_1_ASM2518972v1_protein_faa_WP_003666654_1.